One subsystem of Generated by homology with MetaCyc database (JunGeng/Microbiota-D3), a genome-scale metabolic model of Amedibacillus dolichus DSM 3991: 7 reactions and 6 genes.

- beta-D-fructose 1,6-bisphosphate ⇌ glycerone phosphate + D-glyceraldehyde 3-phosphate in the system. fructose-bisphosphate aldolase;fructose-1,6-bisphosphate aldolase;D-fructose-1,6-bisphosphate D-glyceraldehyde-3-phosphate-lyase (glycerone-phosphate-forming);fructose bisphosphate aldolase;D-fructose 1,6-bisphosphate aldolase (EC 4.1.2.13), encoded by fba [WP_004798360.1].
- D-glyceraldehyde 3-phosphate ⇌ glycerone phosphate in the system. triose phosphate isomerase;D-glyceraldehyde-3-phosphate aldose-ketose-isomerase;triosephosphate isomerase;triose-phosphate isomerase (EC 5.3.1.1), encoded by tpiA [WP_004800747.1].
- D-erythrose 4-phosphate + D-xylulose 5-phosphate ⇌ beta-D-fructofuranose 6-phosphate + D-glyceraldehyde 3-phosphate in the system. transketolase;D-fructose 6-phosphate:D-glyceraldehyde-3-phosphate glycolaldehydetransferase (EC 2.2.1.1), encoded by WP_004797741.1.
- Sedoheptulose7-phosphate + D-glyceraldehyde 3-phosphate ⇌ ribose-5-phosphate + D-xylulose 5-phosphate in the system. transketolase;sedoheptulose-7-phosphate:D-glyceraldehyde-3-phosphate glycoaldehyde transferase (EC 2.2.1.1), encoded by WP_004797741.1.
- ribose-5-phosphate ⇌ D-ribulose 5-phosphate in the system. ribose-5-phosphate isomerase;ribose-5-phosphate isomerase A;ribose 5-phosphate isomerase (EC 5.3.1.6), encoded by rpiB [WP_040463072.1].
- D-ribulose 5-phosphate ⇌ D-xylulose 5-phosphate in the system. ribulose-phosphate 3-epimerase;ribulose phosphate 3-epimerase;pentose-5-phosphate 3-epimerase (EC 5.1.3.1), encoded by rpe [WP_004799857.1].
- ATP + 3-phospho-D-glycerate ⇌ ADP + 3-phospho-D-glyceroyl-phosphate in the system. phosphoglycerate kinase;3-phosphoglycerate kinase (EC 2.7.2.3), encoded by EUBDOL_RS09580 [WP_004800748.1].

Subsystem: Calvin-Benson-Bassham cycle